A KEGG organism pathway
Organism: Tepidibacter hydrothermalis (Prokaryotes > Bacteria > Clostridia > Tepidibacter)
Derived from the reference map by orthology, which does not show that the pathway is active here.

Reactions:
- 2-Hydroxymuconate <=> gamma-Oxalocrotonate (R03966, EC 5.3.2.6). Catalysed by 4-oxalocrotonate tautomerase: P4S50_06950, P4S50_06955.
- 2-Hydroxy-5-methyl-cis,cis-muconate <=> 2-Oxo-5-methyl-cis-muconate (R05389, EC 5.3.2.6). Catalysed by 4-oxalocrotonate tautomerase: P4S50_06950, P4S50_06955.
- 1-Hydroxymethylnaphthalene => 1-Naphthaldehyde. 1-Hydroxymethylnaphthalene + NAD+ <=> 1-Naphthaldehyde + NADH + H+ (R06917, EC 1.1.1.1). Catalysed by alcohol dehydrogenase: P4S50_18880.
- (2-Naphthyl)methanol => 2-Naphthaldehyde. (2-Naphthyl)methanol + NAD+ <=> 2-Naphthaldehyde + NADH + H+ (R06927, EC 1.1.1.1). Catalysed by alcohol dehydrogenase: P4S50_18880.

Name of this pathway: Degradation of aromatic compounds - Tepidibacter hydrothermalis
KEGG pathway thyr01220
Class: Pathway map
